Organism: Homo sapiens

Associated metabolites:
DG(22:5(7Z,10Z,13Z,16Z,19Z)/20:3(8Z,11Z,14Z)/0:0); DG(22:5(7Z,10Z,13Z,16Z,19Z)/20:4(5Z,8Z,11Z,14Z)/0:0); DG(22:5(7Z,10Z,13Z,16Z,19Z)/20:4(8Z,11Z,14Z,17Z)/0:0); DG(22:5(7Z,10Z,13Z,16Z,19Z)/20:5(5Z,8Z,11Z,14Z,17Z)/0:0); DG(22:5(7Z,10Z,13Z,16Z,19Z)/22:0/0:0); DG(22:5(7Z,10Z,13Z,16Z,19Z)/22:1(13Z)/0:0); DG(22:5(7Z,10Z,13Z,16Z,19Z)/22:2(13Z,16Z)/0:0); DG(22:5(7Z,10Z,13Z,16Z,19Z)/22:4(7Z,10Z,13Z,16Z)/0:0); DG(22:5(7Z,10Z,13Z,16Z,19Z)/22:5(4Z,7Z,10Z,13Z,16Z)/0:0); DG(22:5(7Z,10Z,13Z,16Z,19Z)/22:5(7Z,10Z,13Z,16Z,19Z)/0:0); DG(22:5(7Z,10Z,13Z,16Z,19Z)/22:6(4Z,7Z,10Z,13Z,16Z,19Z)/0:0); DG(22:5(7Z,10Z,13Z,16Z,19Z)/24:0/0:0); DG(22:5(7Z,10Z,13Z,16Z,19Z)/24:1(15Z)/0:0); DG(22:6(4Z,7Z,10Z,13Z,16Z,19Z)/14:0/0:0); DG(22:6(4Z,7Z,10Z,13Z,16Z,19Z)/14:1(9Z)/0:0); DG(22:6(4Z,7Z,10Z,13Z,16Z,19Z)/15:0/0:0); DG(22:6(4Z,7Z,10Z,13Z,16Z,19Z)/16:0/0:0); DG(22:6(4Z,7Z,10Z,13Z,16Z,19Z)/16:1(9Z)/0:0); DG(22:6(4Z,7Z,10Z,13Z,16Z,19Z)/18:0/0:0); DG(22:6(4Z,7Z,10Z,13Z,16Z,19Z)/18:1(11Z)/0:0); DG(22:6(4Z,7Z,10Z,13Z,16Z,19Z)/18:1(9Z)/0:0); DG(22:6(4Z,7Z,10Z,13Z,16Z,19Z)/18:2(9Z,12Z)/0:0); DG(22:6(4Z,7Z,10Z,13Z,16Z,19Z)/18:3(6Z,9Z,12Z)/0:0); DG(22:6(4Z,7Z,10Z,13Z,16Z,19Z)/18:3(9Z,12Z,15Z)/0:0); DG(22:6(4Z,7Z,10Z,13Z,16Z,19Z)/18:4(6Z,9Z,12Z,15Z)/0:0); DG(22:6(4Z,7Z,10Z,13Z,16Z,19Z)/20:0/0:0); DG(22:6(4Z,7Z,10Z,13Z,16Z,19Z)/20:1(11Z)/0:0); DG(22:6(4Z,7Z,10Z,13Z,16Z,19Z)/20:2(11Z,14Z)/0:0); DG(22:6(4Z,7Z,10Z,13Z,16Z,19Z)/20:3(5Z,8Z,11Z)/0:0); DG(22:6(4Z,7Z,10Z,13Z,16Z,19Z)/20:3(8Z,11Z,14Z)/0:0); DG(22:6(4Z,7Z,10Z,13Z,16Z,19Z)/20:4(5Z,8Z,11Z,14Z)/0:0); DG(22:6(4Z,7Z,10Z,13Z,16Z,19Z)/20:4(8Z,11Z,14Z,17Z)/0:0); DG(22:6(4Z,7Z,10Z,13Z,16Z,19Z)/20:5(5Z,8Z,11Z,14Z,17Z)/0:0); DG(22:6(4Z,7Z,10Z,13Z,16Z,19Z)/22:0/0:0); DG(22:6(4Z,7Z,10Z,13Z,16Z,19Z)/22:1(13Z)/0:0); DG(22:6(4Z,7Z,10Z,13Z,16Z,19Z)/22:2(13Z,16Z)/0:0); DG(22:6(4Z,7Z,10Z,13Z,16Z,19Z)/22:4(7Z,10Z,13Z,16Z)/0:0); DG(22:6(4Z,7Z,10Z,13Z,16Z,19Z)/22:5(4Z,7Z,10Z,13Z,16Z)/0:0); DG(22:6(4Z,7Z,10Z,13Z,16Z,19Z)/22:5(7Z,10Z,13Z,16Z,19Z)/0:0); DG(22:6(4Z,7Z,10Z,13Z,16Z,19Z)/22:6(4Z,7Z,10Z,13Z,16Z,19Z)/0:0); DG(22:6(4Z,7Z,10Z,13Z,16Z,19Z)/24:0/0:0); DG(22:6(4Z,7Z,10Z,13Z,16Z,19Z)/24:1(15Z)/0:0); DG(24:0/14:0/0:0); DG(24:0/14:1(9Z)/0:0); DG(24:0/15:0/0:0); DG(24:0/16:0/0:0); DG(24:0/16:1(9Z)/0:0); DG(24:0/18:0/0:0); DG(24:0/18:1(11Z)/0:0); DG(24:0/18:1(9Z)/0:0); DG(24:0/18:2(9Z,12Z)/0:0); DG(24:0/18:3(6Z,9Z,12Z)/0:0); DG(24:0/18:3(9Z,12Z,15Z)/0:0); DG(24:0/18:4(6Z,9Z,12Z,15Z)/0:0); DG(24:0/20:0/0:0); DG(24:0/20:1(11Z)/0:0); DG(24:0/20:2(11Z,14Z)/0:0); DG(24:0/20:3(5Z,8Z,11Z)/0:0); DG(24:0/20:3(8Z,11Z,14Z)/0:0); DG(24:0/20:4(5Z,8Z,11Z,14Z)/0:0); DG(24:0/20:4(8Z,11Z,14Z,17Z)/0:0); DG(24:0/20:5(5Z,8Z,11Z,14Z,17Z)/0:0); DG(24:0/22:0/0:0); DG(24:0/22:1(13Z)/0:0); DG(24:0/22:2(13Z,16Z)/0:0); DG(24:0/22:4(7Z,10Z,13Z,16Z)/0:0); DG(24:0/22:5(4Z,7Z,10Z,13Z,16Z)/0:0); DG(24:0/22:5(7Z,10Z,13Z,16Z,19Z)/0:0); DG(24:0/22:6(4Z,7Z,10Z,13Z,16Z,19Z)/0:0); DG(24:0/24:0/0:0); DG(24:0/24:1(15Z)/0:0); DG(24:1(15Z)/14:0/0:0); DG(24:1(15Z)/14:1(9Z)/0:0); DG(24:1(15Z)/15:0/0:0); DG(24:1(15Z)/16:0/0:0); DG(24:1(15Z)/16:1(9Z)/0:0); DG(24:1(15Z)/18:0/0:0); DG(24:1(15Z)/18:1(11Z)/0:0); DG(24:1(15Z)/18:1(9Z)/0:0); DG(24:1(15Z)/18:2(9Z,12Z)/0:0); DG(24:1(15Z)/18:3(6Z,9Z,12Z)/0:0); DG(24:1(15Z)/18:3(9Z,12Z,15Z)/0:0); DG(24:1(15Z)/18:4(6Z,9Z,12Z,15Z)/0:0); DG(24:1(15Z)/20:0/0:0); DG(24:1(15Z)/20:1(11Z)/0:0); DG(24:1(15Z)/20:2(11Z,14Z)/0:0); DG(24:1(15Z)/20:3(5Z,8Z,11Z)/0:0); DG(24:1(15Z)/20:3(8Z,11Z,14Z)/0:0); DG(24:1(15Z)/20:4(5Z,8Z,11Z,14Z)/0:0); DG(24:1(15Z)/20:4(8Z,11Z,14Z,17Z)/0:0); DG(24:1(15Z)/20:5(5Z,8Z,11Z,14Z,17Z)/0:0); DG(24:1(15Z)/22:0/0:0); DG(24:1(15Z)/22:1(13Z)/0:0); DG(24:1(15Z)/22:2(13Z,16Z)/0:0); DG(24:1(15Z)/22:4(7Z,10Z,13Z,16Z)/0:0); DG(24:1(15Z)/22:5(4Z,7Z,10Z,13Z,16Z)/0:0); DG(24:1(15Z)/22:5(7Z,10Z,13Z,16Z,19Z)/0:0); DG(24:1(15Z)/22:6(4Z,7Z,10Z,13Z,16Z,19Z)/0:0); DG(24:1(15Z)/24:0/0:0); DG(24:1(15Z)/24:1(15Z)/0:0); Calcium; DG(O-16:0/18:0/0:0) (PMID 12486725); DG(O-18:0/2:0/0:0); DG(14:0/0:0/14:0); DG(14:0/0:0/15:0); DG(14:0/0:0/16:0); DG(14:0/0:0/18:0); DG(14:0/0:0/20:0); DG(14:0/0:0/22:0); DG(14:0/0:0/24:0); DG(14:0/0:0/14:1n5); DG(14:0/0:0/16:1n7); DG(14:0/0:0/18:1n7); DG(14:0/0:0/18:1n9); DG(14:0/0:0/20:1n9); DG(14:0/0:0/20:3n9); DG(14:0/0:0/22:1n9); DG(14:0/0:0/24:1n9); DG(14:0/0:0/18:2n6); DG(14:0/0:0/18:3n6); DG(14:0/0:0/20:2n6); DG(14:0/0:0/20:3n6); DG(14:0/0:0/20:4n6); DG(14:0/0:0/22:2n6); DG(14:0/0:0/22:4n6); DG(14:0/0:0/22:5n6); DG(14:0/0:0/18:3n3); DG(14:0/0:0/18:4n3); DG(14:0/0:0/20:4n3); DG(14:0/0:0/20:5n3); DG(14:0/0:0/22:5n3); DG(14:0/0:0/22:6n3); DG(15:0/0:0/15:0); DG(15:0/0:0/16:0); DG(15:0/0:0/18:0); DG(15:0/0:0/20:0); DG(15:0/0:0/22:0); DG(15:0/0:0/24:0); DG(15:0/0:0/14:1n5); DG(15:0/0:0/16:1n7); DG(15:0/0:0/18:1n7); DG(15:0/0:0/18:1n9); DG(15:0/0:0/20:1n9); DG(15:0/0:0/20:3n9); DG(15:0/0:0/22:1n9); DG(15:0/0:0/24:1n9); DG(15:0/0:0/18:2n6); DG(15:0/0:0/18:3n6); DG(15:0/0:0/20:2n6); DG(15:0/0:0/20:3n6); DG(15:0/0:0/20:4n6); DG(15:0/0:0/22:2n6); DG(15:0/0:0/22:4n6); DG(15:0/0:0/22:5n6); DG(15:0/0:0/18:3n3); DG(15:0/0:0/18:4n3); DG(15:0/0:0/20:4n3); DG(15:0/0:0/20:5n3); DG(15:0/0:0/22:5n3); DG(15:0/0:0/22:6n3); DG(16:0/0:0/18:0); DG(16:0/0:0/20:0); DG(16:0/0:0/22:0); DG(16:0/0:0/24:0); DG(16:0/0:0/14:1n5); DG(16:0/0:0/16:1n7); DG(16:0/0:0/18:1n7); DG(16:0/0:0/18:1n9); DG(16:0/0:0/20:1n9); DG(16:0/0:0/20:3n9); DG(16:0/0:0/22:1n9); DG(16:0/0:0/24:1n9); DG(16:0/0:0/18:2n6); DG(16:0/0:0/18:3n6); DG(16:0/0:0/20:2n6); DG(16:0/0:0/20:3n6); DG(16:0/0:0/20:4n6); DG(16:0/0:0/22:2n6); DG(16:0/0:0/22:4n6); DG(16:0/0:0/22:5n6); DG(16:0/0:0/18:3n3); DG(16:0/0:0/18:4n3); DG(16:0/0:0/20:4n3); DG(16:0/0:0/20:5n3); DG(16:0/0:0/22:5n3); DG(16:0/0:0/22:6n3); DG(18:0/0:0/18:0); DG(18:0/0:0/20:0); DG(18:0/0:0/22:0); DG(18:0/0:0/24:0); DG(18:0/0:0/14:1n5); DG(18:0/0:0/16:1n7); DG(18:0/0:0/18:1n7); DG(18:0/0:0/18:1n9); DG(18:0/0:0/20:1n9); DG(18:0/0:0/20:3n9); DG(18:0/0:0/22:1n9); DG(18:0/0:0/24:1n9); DG(18:0/0:0/18:2n6); DG(18:0/0:0/18:3n6); DG(18:0/0:0/20:2n6); DG(18:0/0:0/20:3n6); DG(18:0/0:0/20:4n6); DG(18:0/0:0/22:2n6); DG(18:0/0:0/22:4n6); DG(18:0/0:0/22:5n6); DG(18:0/0:0/18:3n3); DG(18:0/0:0/18:4n3); DG(18:0/0:0/20:4n3); DG(18:0/0:0/20:5n3); DG(18:0/0:0/22:5n3); DG(18:0/0:0/22:6n3); DG(20:0/0:0/20:0); DG(20:0/0:0/22:0); DG(20:0/0:0/24:0); DG(20:0/0:0/14:1n5); DG(20:0/0:0/16:1n7); DG(20:0/0:0/18:1n7); DG(20:0/0:0/18:1n9); DG(20:0/0:0/20:1n9); DG(20:0/0:0/20:3n9); DG(20:0/0:0/22:1n9); DG(20:0/0:0/24:1n9); DG(20:0/0:0/18:2n6); DG(20:0/0:0/18:3n6); DG(20:0/0:0/20:2n6); DG(20:0/0:0/20:3n6); DG(20:0/0:0/20:4n6); DG(20:0/0:0/22:2n6); DG(20:0/0:0/22:4n6); DG(20:0/0:0/22:5n6); DG(20:0/0:0/18:3n3); DG(20:0/0:0/18:4n3); DG(20:0/0:0/20:4n3); DG(20:0/0:0/20:5n3); DG(20:0/0:0/22:5n3); DG(20:0/0:0/22:6n3); DG(22:0/0:0/22:0); DG(22:0/0:0/24:0); DG(22:0/0:0/14:1n5); DG(22:0/0:0/16:1n7); DG(22:0/0:0/18:1n7); DG(22:0/0:0/18:1n9); DG(22:0/0:0/20:1n9); DG(22:0/0:0/20:3n9); DG(22:0/0:0/22:1n9); DG(22:0/0:0/24:1n9); DG(22:0/0:0/18:2n6); DG(22:0/0:0/18:3n6); DG(22:0/0:0/20:2n6); DG(22:0/0:0/20:3n6); DG(22:0/0:0/20:4n6); DG(22:0/0:0/22:2n6); DG(22:0/0:0/22:4n6); DG(22:0/0:0/22:5n6); DG(22:0/0:0/18:3n3); DG(22:0/0:0/18:4n3); DG(22:0/0:0/20:4n3); DG(22:0/0:0/20:5n3); DG(22:0/0:0/22:5n3); DG(22:0/0:0/22:6n3); DG(24:0/0:0/24:0); DG(24:0/0:0/14:1n5); DG(24:0/0:0/16:1n7); DG(24:0/0:0/18:1n7); DG(24:0/0:0/18:1n9); DG(24:0/0:0/20:1n9); DG(24:0/0:0/20:3n9); DG(24:0/0:0/22:1n9); DG(24:0/0:0/24:1n9); DG(24:0/0:0/18:2n6); DG(24:0/0:0/18:3n6); DG(24:0/0:0/20:2n6); DG(24:0/0:0/20:3n6); DG(24:0/0:0/20:4n6); DG(24:0/0:0/22:2n6); DG(24:0/0:0/22:4n6); DG(24:0/0:0/22:5n6); DG(24:0/0:0/18:3n3); DG(24:0/0:0/18:4n3); DG(24:0/0:0/20:4n3); DG(24:0/0:0/20:5n3); DG(24:0/0:0/22:5n3); DG(24:0/0:0/22:6n3); DG(14:1n5/0:0/14:1n5); DG(14:1n5/0:0/16:1n7); DG(14:1n5/0:0/18:1n7); DG(14:1n5/0:0/18:1n9); DG(14:1n5/0:0/20:1n9); DG(14:1n5/0:0/20:3n9); DG(14:1n5/0:0/22:1n9); DG(14:1n5/0:0/24:1n9); DG(14:1n5/0:0/18:2n6); DG(14:1n5/0:0/18:3n6); DG(14:1n5/0:0/20:2n6); DG(14:1n5/0:0/20:3n6); DG(14:1n5/0:0/20:4n6); DG(14:1n5/0:0/22:2n6); DG(14:1n5/0:0/22:4n6); DG(14:1n5/0:0/22:5n6); DG(14:1n5/0:0/18:3n3); DG(14:1n5/0:0/18:4n3); DG(14:1n5/0:0/20:4n3); DG(14:1n5/0:0/20:5n3); DG(14:1n5/0:0/22:5n3); DG(14:1n5/0:0/22:6n3); DG(16:1n7/0:0/16:1n7); DG(16:1n7/0:0/18:1n7); DG(16:1n7/0:0/18:1n9); DG(16:1n7/0:0/20:1n9); DG(16:1n7/0:0/20:3n9); DG(16:1n7/0:0/22:1n9); DG(16:1n7/0:0/24:1n9); DG(16:1n7/0:0/18:2n6); DG(16:1n7/0:0/18:3n6); DG(16:1n7/0:0/20:2n6); DG(16:1n7/0:0/20:3n6); DG(16:1n7/0:0/20:4n6); DG(16:1n7/0:0/22:2n6); DG(16:1n7/0:0/22:4n6); DG(16:1n7/0:0/22:5n6); DG(16:1n7/0:0/18:3n3); DG(16:1n7/0:0/18:4n3); DG(16:1n7/0:0/20:4n3); DG(16:1n7/0:0/20:5n3); DG(16:1n7/0:0/22:5n3); DG(16:1n7/0:0/22:6n3); DG(18:1n7/0:0/18:1n7); DG(18:1n7/0:0/18:1n9); DG(18:1n7/0:0/20:1n9); DG(18:1n7/0:0/20:3n9); DG(18:1n7/0:0/22:1n9); DG(18:1n7/0:0/24:1n9); DG(18:1n7/0:0/18:2n6); DG(18:1n7/0:0/18:3n6); DG(18:1n7/0:0/20:2n6); DG(18:1n7/0:0/20:3n6); DG(18:1n7/0:0/20:4n6); DG(18:1n7/0:0/22:2n6); DG(18:1n7/0:0/22:4n6); DG(18:1n7/0:0/22:5n6); DG(18:1n7/0:0/18:3n3); DG(18:1n7/0:0/18:4n3); DG(18:1n7/0:0/20:4n3); DG(18:1n7/0:0/20:5n3); DG(18:1n7/0:0/22:5n3); DG(18:1n7/0:0/22:6n3); DG(18:1n9/0:0/18:1n9); DG(18:1n9/0:0/20:1n9); DG(18:1n9/0:0/20:3n9); DG(18:1n9/0:0/22:1n9); DG(18:1n9/0:0/24:1n9); DG(18:1n9/0:0/18:2n6); DG(18:1n9/0:0/18:3n6); DG(18:1n9/0:0/20:2n6); DG(18:1n9/0:0/20:3n6); DG(18:1n9/0:0/20:4n6); DG(18:1n9/0:0/22:2n6); DG(18:1n9/0:0/22:4n6); DG(18:1n9/0:0/22:5n6); DG(18:1n9/0:0/18:3n3); DG(18:1n9/0:0/18:4n3); DG(18:1n9/0:0/20:4n3); DG(18:1n9/0:0/20:5n3); DG(18:1n9/0:0/22:5n3); DG(18:1n9/0:0/22:6n3); DG(20:1n9/0:0/20:1n9); DG(20:1n9/0:0/20:3n9); DG(20:1n9/0:0/22:1n9); DG(20:1n9/0:0/24:1n9); DG(20:1n9/0:0/18:2n6); DG(20:1n9/0:0/18:3n6); DG(20:1n9/0:0/20:2n6); DG(20:1n9/0:0/20:3n6); DG(20:1n9/0:0/20:4n6); DG(20:1n9/0:0/22:2n6); DG(20:1n9/0:0/22:4n6); DG(20:1n9/0:0/22:5n6); DG(20:1n9/0:0/18:3n3); DG(20:1n9/0:0/18:4n3); DG(20:1n9/0:0/20:4n3); DG(20:1n9/0:0/20:5n3); DG(20:1n9/0:0/22:5n3); DG(20:1n9/0:0/22:6n3); DG(20:3n9/0:0/20:3n9); DG(20:3n9/0:0/22:1n9); DG(20:3n9/0:0/24:1n9); DG(20:3n9/0:0/18:2n6); DG(20:3n9/0:0/18:3n6); DG(20:3n9/0:0/20:2n6); DG(20:3n9/0:0/20:3n6); DG(20:3n9/0:0/20:4n6); DG(20:3n9/0:0/22:2n6); DG(20:3n9/0:0/22:4n6); DG(20:3n9/0:0/22:5n6); DG(20:3n9/0:0/18:3n3); DG(20:3n9/0:0/18:4n3); DG(20:3n9/0:0/20:4n3); DG(20:3n9/0:0/20:5n3); DG(20:3n9/0:0/22:5n3); DG(20:3n9/0:0/22:6n3); DG(22:1n9/0:0/22:1n9); DG(22:1n9/0:0/24:1n9); DG(22:1n9/0:0/18:2n6); DG(22:1n9/0:0/18:3n6); DG(22:1n9/0:0/20:2n6); DG(22:1n9/0:0/20:3n6); DG(22:1n9/0:0/20:4n6); DG(22:1n9/0:0/22:2n6); DG(22:1n9/0:0/22:4n6); DG(22:1n9/0:0/22:5n6); DG(22:1n9/0:0/18:3n3); DG(22:1n9/0:0/18:4n3); DG(22:1n9/0:0/20:4n3); DG(22:1n9/0:0/20:5n3); DG(22:1n9/0:0/22:5n3); DG(22:1n9/0:0/22:6n3); DG(24:1n9/0:0/24:1n9); DG(24:1n9/0:0/18:2n6); DG(24:1n9/0:0/18:3n6); DG(24:1n9/0:0/20:2n6); DG(24:1n9/0:0/20:3n6); DG(24:1n9/0:0/20:4n6); DG(24:1n9/0:0/22:2n6); DG(24:1n9/0:0/22:4n6); DG(24:1n9/0:0/22:5n6); DG(24:1n9/0:0/18:3n3); DG(24:1n9/0:0/18:4n3); DG(24:1n9/0:0/20:4n3); DG(24:1n9/0:0/20:5n3); DG(24:1n9/0:0/22:5n3); DG(24:1n9/0:0/22:6n3); DG(18:2n6/0:0/18:2n6); DG(18:2n6/0:0/18:3n6); DG(18:2n6/0:0/20:2n6); DG(18:2n6/0:0/20:3n6); DG(18:2n6/0:0/20:4n6); DG(18:2n6/0:0/22:2n6); DG(18:2n6/0:0/22:4n6); DG(18:2n6/0:0/22:5n6); DG(18:2n6/0:0/18:3n3); DG(18:2n6/0:0/18:4n3); DG(18:2n6/0:0/20:4n3); DG(18:2n6/0:0/20:5n3); DG(18:2n6/0:0/22:5n3); DG(18:2n6/0:0/22:6n3); DG(18:3n6/0:0/18:3n6); DG(18:3n6/0:0/20:2n6); DG(18:3n6/0:0/20:3n6); DG(18:3n6/0:0/20:4n6); DG(18:3n6/0:0/22:2n6); DG(18:3n6/0:0/22:4n6); DG(18:3n6/0:0/22:5n6); DG(18:3n6/0:0/18:3n3); DG(18:3n6/0:0/18:4n3); DG(18:3n6/0:0/20:4n3); DG(18:3n6/0:0/20:5n3); DG(18:3n6/0:0/22:5n3); DG(18:3n6/0:0/22:6n3); DG(20:2n6/0:0/20:2n6); DG(20:2n6/0:0/20:3n6); DG(20:2n6/0:0/20:4n6); DG(20:2n6/0:0/22:2n6); DG(20:2n6/0:0/22:4n6); DG(20:2n6/0:0/22:5n6); DG(20:2n6/0:0/18:3n3); DG(20:2n6/0:0/18:4n3); DG(20:2n6/0:0/20:4n3); DG(20:2n6/0:0/20:5n3); DG(20:2n6/0:0/22:5n3); DG(20:2n6/0:0/22:6n3); DG(20:3n6/0:0/20:3n6); DG(20:3n6/0:0/20:4n6); DG(20:3n6/0:0/22:2n6); DG(20:3n6/0:0/22:4n6); DG(20:3n6/0:0/22:5n6); DG(20:3n6/0:0/18:3n3); DG(20:3n6/0:0/18:4n3); DG(20:3n6/0:0/20:4n3); DG(20:3n6/0:0/20:5n3); DG(20:3n6/0:0/22:5n3); DG(20:3n6/0:0/22:6n3); DG(20:4n6/0:0/20:4n6); DG(20:4n6/0:0/22:2n6); DG(20:4n6/0:0/22:4n6); DG(20:4n6/0:0/22:5n6); DG(20:4n6/0:0/18:3n3); DG(20:4n6/0:0/18:4n3); DG(20:4n6/0:0/20:4n3); DG(20:4n6/0:0/20:5n3); DG(20:4n6/0:0/22:5n3); DG(20:4n6/0:0/22:6n3); DG(22:2n6/0:0/22:2n6); DG(22:2n6/0:0/22:4n6); DG(22:2n6/0:0/22:5n6); DG(22:2n6/0:0/18:3n3); DG(22:2n6/0:0/18:4n3); DG(22:2n6/0:0/20:4n3); DG(22:2n6/0:0/20:5n3); DG(22:2n6/0:0/22:5n3); DG(22:2n6/0:0/22:6n3); DG(22:4n6/0:0/22:4n6); DG(22:4n6/0:0/22:5n6); DG(22:4n6/0:0/18:3n3); DG(22:4n6/0:0/18:4n3); DG(22:4n6/0:0/20:4n3); DG(22:4n6/0:0/20:5n3); DG(22:4n6/0:0/22:5n3); DG(22:4n6/0:0/22:6n3); DG(22:5n6/0:0/22:5n6); DG(22:5n6/0:0/18:3n3); DG(22:5n6/0:0/18:4n3); DG(22:5n6/0:0/20:4n3); DG(22:5n6/0:0/20:5n3); DG(22:5n6/0:0/22:5n3); DG(22:5n6/0:0/22:6n3); DG(18:3n3/0:0/18:3n3); DG(18:3n3/0:0/18:4n3); DG(18:3n3/0:0/20:4n3); DG(18:3n3/0:0/20:5n3); DG(18:3n3/0:0/22:5n3); DG(18:3n3/0:0/22:6n3); DG(18:4n3/0:0/18:4n3); DG(18:4n3/0:0/20:4n3); DG(18:4n3/0:0/20:5n3); DG(18:4n3/0:0/22:5n3); DG(18:4n3/0:0/22:6n3); DG(20:4n3/0:0/20:4n3); DG(20:4n3/0:0/20:5n3); DG(20:4n3/0:0/22:5n3); DG(20:4n3/0:0/22:6n3); DG(20:5n3/0:0/20:5n3); DG(20:5n3/0:0/22:5n3); DG(20:5n3/0:0/22:6n3); DG(22:5n3/0:0/22:5n3); DG(22:5n3/0:0/22:6n3); DG(22:6n3/0:0/22:6n3); Water; myo-Inositol 1,4,5-trisphosphate; Diacylglycerol

Pathways:
Calcium signaling pathway (map04020); Epithelial cell signaling in Helicobacter pylori infection (map05120); Epstein-Barr virus infection (map05169); ErbB signaling pathway (map04012); Fc Epsilon Receptor I Signaling in Mast Cells (SMP00358); Fc epsilon RI signaling pathway (map04664); Fc gamma R-mediated phagocytosis (map04666); Glioma (map05214); HIF-1 signaling pathway (map04066); Inositol phosphate metabolism (map00562); Leukocyte transendothelial migration (map04670); Natural killer cell mediated cytotoxicity (map04650); Neurotrophin signaling pathway (map04722); NF-kappa B signaling pathway (map04064); Non-small cell lung cancer (map05223); Phosphatidylinositol signaling system (map04070); Proteoglycans in cancer (map05205); T cell receptor signaling pathway (map04660); VEGF signaling pathway (map04370); Vibrio cholerae infection (map05110)

Gene Ontology:
Biological process: virus-host interaction; response to hydrogen peroxide; response to morphine; activation of phospholipase C activity; epidermal growth factor receptor signaling pathway; fibroblast growth factor receptor signaling pathway; intracellular signal transduction; nerve growth factor receptor signaling pathway; in utero embryonic development; blood coagulation; leukocyte migration; positive regulation of angiogenesis; calcium ion transport; cytokine-mediated signaling pathway; axon guidance; protein secretion; positive regulation of epithelial cell migration; cellular response to epidermal growth factor stimulus; response to gravity; phospholipid catabolic process; inositol trisphosphate biosynthetic process; activation of MAPKK activity; positive regulation of blood vessel endothelial cell migration; T cell receptor signaling pathway
Cellular component: cytosol; plasma membrane; neuron projection; ruffle; lamellipodium; signalosome
Function: hydrolase activity, acting on ester bonds; binding; catalytic activity; hydrolase activity; phosphoric ester hydrolase activity; protein binding; molecular transducer activity; signal transducer activity; lipase activity; phospholipase activity; phosphoric diester hydrolase activity; phospholipase c activity; phosphoinositide phospholipase c activity
Molecular function: calcium ion binding; phospholipid binding; phosphatidylinositol phospholipase C activity; receptor signaling protein activity
Process: metabolic process; primary metabolic process; biological regulation; regulation of biological process; regulation of cellular process; signal transduction; lipid metabolic process; organophosphate metabolic process; phospholipid metabolic process; phospholipid catabolic process; intracellular signaling pathway; signaling; signaling pathway

References:
PMID 15489334, PMID 15592455, PMID 18669648, PMID 19690332, PMID 17081983, PMID 19413330, PMID 11780052, PMID 18083107, PMID 18220336, PMID 15951569, PMID 19534553, PMID 2167438, PMID 9489702, PMID 10488157, PMID 10873601, PMID 11518702, PMID 10747847, PMID 15270728, PMID 17389395, PMID 7681365

Protein: 1-phosphatidylinositol 4,5-bisphosphate phosphodiesterase gamma-1 (gene PLCG1, UniProt P19174, HMDBP00244, locus 20q12-q13.1); also called PLC-148, PLC-II, PLC-gamma-1, Phosphoinositide phospholipase C-gamma-1, Phospholipase C-II, Phospholipase C-gamma-1 (part 3 of 3)